One subsystem of 1946109.0 (lanl/friendlyNets), a genome-scale metabolic model of Bifidobacterium sp. UBA6881: 3 reactions and 2 genes.
The model file names no subsystems; reactions are grouped by the subsystem or pathway that their identifiers have in BiGG, VMH, KEGG or MetaCyc, so a group may be only a fragment of its pathway.

1. D-Fructose-1,6-bisphosphate 1-phosphohydrolase, EC 3.1.3.11
   D-fructose-1,6-bisphosphate + H2O -> D-fructose-6-phosphate + Phosphate  (cytosol)
   Genes: WP_267450893.1

2. D-fructose-1,6-bisphosphate D-glyceraldehyde-3-phosphate-lyase (glycerone-phosphate-forming), EC 4.1.2.13
   D-fructose-1,6-bisphosphate <-> Glycerone-phosphate + Glyceraldehyde3-phosphate  (cytosol)
   Genes: WP_267451144.1

3. S-(hydroxymethyl)glutathione synthase, EC 4.4.1.22
   Formaldehyde + GSH <-> S-(Hydroxymethyl)glutathione  (cytosol)

Genes: WP_267450893.1, WP_267451144.1

Subsystem: Methane metabolism